Fatty Acid Degradation in Listeria monocytogenes serotype 1/2b str. 10-0810
Subsystem of 1196163.3 (emmamglass/PATHGENN), a genome-scale metabolic model of Listeria monocytogenes serotype 1/2b str. 10-0810. It holds 3 reactions and 5 genes.
The model file names no subsystems; reactions are grouped by the subsystem or pathway that their identifiers have in BiGG, VMH, KEGG or MetaCyc, so a group may be only a fragment of its pathway.
The model names genes by KEGG entries, such as lmf:LMOf2365_1656. These are probably homologs, not this organism's own genes.

1. primary_alcohol:NAD+ oxidoreductase (rxn05871_c), EC 1.1.1.1, 1.1.1.71
   1-Alcohol + NAD <-> RCHO + NADH + H+  (cytosol)
   Genes: lmf:LMOf2365_1656 or reh:H16_B1699 or btw:BF38_4662

2. Probable Enoyl-Coa Hydratase/Isomerase (rxn34630_c), EC 4.2.1.-, 4.2.1.17, 4.2.1.55
   Crotonyl-CoA + H2O <-> (S)-3-Hydroxybutyryl-CoA  (cytosol)
   Genes: dex:HWD60_13890

3. Acetyl-Coa C-Acyltransferase, Putative / 3-Ketoacyl-Coa Thiolase, Putative (rxn31210_c), EC 2.3.1.9
   2 Acetyl-CoA <-> CoA + Acetoacetyl-CoA  (cytosol)
   Genes: lmf:LMOf2365_1433

Genes: lmf:LMOf2365_1656, reh:H16_B1699, btw:BF38_4662, dex:HWD60_13890, lmf:LMOf2365_1433